A KEGG organism pathway
Organism: Bacillus haimaensis (Prokaryotes > Bacteria > Bacilli > Bacillus)
The steps and any description are KEGG's general ones. This genome's genes are matched to them by orthology.
Only part of this genome's gene assignments is listed here. (part 3 of 4)

## Reaction sequence 39 (genes listed for only part of it)
5. N-(L-Arginino)succinate <=> L-Arginine. N-(L-Arginino)succinate <=> Fumarate + L-Arginine (R01086, EC 4.3.2.1). Catalysed by argininosuccinate lyase: argH (ABN702_08545).
6. L-Arginine <=> CO2 + Ammonia. Reaction R13308.

## Reaction sequence 40
1. Chorismate <=> Prephenate (R01715, EC 5.4.99.5). Catalysed by chorismate mutase: aroH (ABN702_07010); chorismate mutase: ABN702_03650.
2. Prephenate <=> Phenylpyruvate. Prephenate <=> Phenylpyruvate + H2O + CO2 (R01373, EC 4.2.1.51). Catalysed by prephenate dehydratase: pheA (ABN702_03655).
3. Phenylpyruvate <=> L-Phenylalanine. L-Phenylalanine + 2-Oxoglutarate <=> Phenylpyruvate + L-Glutamate (R00694, EC 2.6.1.9). Catalysed by histidinol-phosphate aminotransferase: hisC.

## Reaction sequence 41 (genes listed for only part of it)
1. UMP <=> UDP. ATP + UMP <=> ADP + UDP (R00158, EC 2.7.4.22). Catalysed by uridylate kinase: pyrH (ABN702_09480), pyrH (ABN702_10025).
2. UDP <=> UTP. ATP + UDP <=> ADP + UTP (R00156, EC 2.7.4.6). Catalysed by nucleoside-diphosphate kinase: ndk.
3. UTP <=> CTP. Reaction R00571 or R00573.
4. CTP <=> CDP. ATP + CDP <=> ADP + CTP (R00570, EC 2.7.4.6). Catalysed by nucleoside-diphosphate kinase: ndk.

## Reaction sequence 42 (genes listed for only part of it)
1. Tetrahydrofolate <=> 5,10-Methylenetetrahydrofolate. 5,10-Methylenetetrahydrofolate + Glycine + H2O <=> Tetrahydrofolate + L-Serine (R00945, EC 2.1.2.1). Catalysed by glycine hydroxymethyltransferase: glyA (ABN702_21520).
2. 5,10-Methylenetetrahydrofolate <=> 5,10-Methenyltetrahydrofolate. 5,10-Methylenetetrahydrofolate + NADP+ <=> 5,10-Methenyltetrahydrofolate + NADPH (R01220, EC 1.5.1.5). Catalysed by methylenetetrahydrofolate dehydrogenase (NADP+) / methenyltetrahydrofolate cyclohydrolase: folD (ABN702_05120).
3. 5,10-Methenyltetrahydrofolate <=> 10-Formyltetrahydrofolate. 5,10-Methenyltetrahydrofolate + H2O <=> 10-Formyltetrahydrofolate + H+ (R01655, EC 3.5.4.9). Catalysed by methylenetetrahydrofolate dehydrogenase (NADP+) / methenyltetrahydrofolate cyclohydrolase: folD.
4. 10-Formyltetrahydrofolate <=> Tetrahydrofolate. Reaction R00943.

## Reaction sequence 43 (genes listed for only part of it)
1. Sulfate <=> Adenylyl sulfate. ATP + Sulfate <=> Diphosphate + Adenylyl sulfate (R00529, EC 2.7.7.4). Catalysed by sulfate adenylyltransferase: sat (ABN702_12665), sat (ABN702_18260).
2. Adenylyl sulfate <=> 3'-Phosphoadenylyl sulfate. ATP + Adenylyl sulfate <=> ADP + 3'-Phosphoadenylyl sulfate (R00509, EC 2.7.1.25). Catalysed by adenylylsulfate kinase: cysC (ABN702_12660), cysC (ABN702_18255).
3. 3'-Phosphoadenylyl sulfate <=> Sulfite. Thioredoxin + 3'-Phosphoadenylyl sulfate <=> Thioredoxin disulfide + Sulfite + Adenosine 3',5'-bisphosphate (R02021, EC 1.8.4.8). Catalysed by phosphoadenosine phosphosulfate reductase: ABN702_18270.
4. Sulfite <=> Hydrogen sulfide. Reaction R00858 or R00859.

## Reaction sequence 44 (genes listed for only part of it)
1. Pyruvate <=> (R)-2-Methylmalate. Reaction R07399.
2. (R)-2-Methylmalate <=> 2-Methylmaleate. (R)-2-Methylmalate <=> 2-Methylmaleate + H2O (R03896, EC 4.2.1.35). Catalysed by 3-isopropylmalate/(R)-2-methylmalate dehydratase large subunit: leuC; 3-isopropylmalate/(R)-2-methylmalate dehydratase small subunit: leuD.
3. 2-Methylmaleate <=> D-erythro-3-Methylmalate. 2-Methylmaleate + H2O <=> D-erythro-3-Methylmalate (R03898, EC 4.2.1.35). Catalysed by 3-isopropylmalate/(R)-2-methylmalate dehydratase large subunit: leuC; 3-isopropylmalate/(R)-2-methylmalate dehydratase small subunit: leuD.
4. D-erythro-3-Methylmalate <=> 2-Oxobutanoate. 2-Oxobutanoate + CO2 + NADH + H+ <=> D-erythro-3-Methylmalate + NAD+ (R00994, EC 1.1.1.85). Catalysed by 3-isopropylmalate dehydrogenase: leuB.

## Reaction sequence 45 (genes listed for only part of it)
1. 5-(2-Hydroxyethyl)-4-methylthiazole <=> 4-Methyl-5-(2-phosphooxyethyl)thiazole. Reaction R04448.
2. New starting compound: 4-Amino-5-hydroxymethyl-2-methylpyrimidine <=> 4-Amino-2-methyl-5-(phosphooxymethyl)pyrimidine. ATP + 4-Amino-5-hydroxymethyl-2-methylpyrimidine <=> ADP + 4-Amino-2-methyl-5-(phosphooxymethyl)pyrimidine (R03471, EC 2.7.1.49). Catalysed by hydroxymethylpyrimidine/phosphomethylpyrimidine kinase: thiD.
3. 4-Amino-2-methyl-5-(phosphooxymethyl)pyrimidine <=> 4-Amino-5-hydroxymethyl-2-methylpyrimidine diphosphate. Reaction R04509 (thiD), as in step 7 of reaction sequence 34.
4. 4-Amino-5-hydroxymethyl-2-methylpyrimidine diphosphate + 4-Methyl-5-(2-phosphooxyethyl)thiazole <=> Thiamin monophosphate. 4-Amino-5-hydroxymethyl-2-methylpyrimidine diphosphate + 4-Methyl-5-(2-phosphooxyethyl)thiazole <=> Diphosphate + Thiamin monophosphate (R03223, EC 2.5.1.3). Catalysed by thiamine-phosphate pyrophosphorylase: thiE.

## Reaction sequence 46 (genes listed for only part of it)
1. 3-Phospho-D-glycerate <=> 3-Phosphonooxypyruvate. 3-Phospho-D-glycerate + NAD+ <=> 3-Phosphonooxypyruvate + NADH + H+ (R01513, EC 1.1.1.95). Catalysed by D-3-phosphoglycerate dehydrogenase / 2-oxoglutarate reductase: serA (ABN702_06800).
2. 3-Phosphonooxypyruvate <=> O-Phospho-L-serine. O-Phospho-L-serine + 2-Oxoglutarate <=> 3-Phosphonooxypyruvate + L-Glutamate (R04173, EC 2.6.1.52). Catalysed by phosphoserine aminotransferase: serC (ABN702_13900).
3. O-Phospho-L-serine <=> L-Serine. Reaction R00582.

## Reaction sequence 47 (genes listed for only part of it)
1. D-Glucose 1-phosphate <=> dTDP-glucose. dTTP + D-Glucose 1-phosphate <=> Diphosphate + dTDP-glucose (R02328, EC 2.7.7.24). Catalysed by glucose-1-phosphate thymidylyltransferase: rfbA (ABN702_22185).
2. dTDP-glucose <=> dTDP-4-oxo-6-deoxy-D-glucose. dTDP-glucose <=> dTDP-4-oxo-6-deoxy-D-glucose + H2O (R06513, EC 4.2.1.46). Catalysed by dTDP-glucose 4,6-dehydratase: rfbB (ABN702_22190).
3. dTDP-4-oxo-6-deoxy-D-glucose <=> dTDP-4-dehydro-beta-L-rhamnose. Reaction R06514.
4. dTDP-4-dehydro-beta-L-rhamnose <=> dTDP-L-rhamnose. Reaction R02777.

## Reaction sequence 48 (genes listed for only part of it)
1. Octanoyl-[acp] <=> [Lipoyl-carrier protein E2]-N6-octanoyl-L-lysine. Reaction R12427.
2. [Lipoyl-carrier protein E2]-N6-octanoyl-L-lysine <=> Enzyme N6-(dihydrolipoyl)lysine. [Lipoyl-carrier protein E2]-N6-octanoyl-L-lysine + [Fe-S] cluster scaffold protein carrying a [4Fe-4S]2+ cluster + 2 S-Adenosyl-L-methionine + 2 Reduced [2Fe-2S] ferredoxin + 8 H+ <=> Enzyme N6-(dihydrolipoyl)lysine + [Fe-S] cluster scaffold protein + 2 Hydrogen sulfide + 4 Fe2+ + 2 L-Methionine + 2 5'-Deoxyadenosine + 2 Oxidized [2Fe-2S] ferredoxin (R12423, EC 2.8.1.8). Catalysed by lipoyl synthase: lipA (ABN702_01355).
3. From the substrate of step 1: Octanoyl-[acp] <=> [Glycine cleavage system H]-N6-octanoyl-L-lysine. Reaction R12428.
4. [Glycine cleavage system H]-N6-octanoyl-L-lysine <=> Dihydrolipoylprotein. [Glycine cleavage system H]-N6-octanoyl-L-lysine + [Fe-S] cluster scaffold protein carrying a [4Fe-4S]2+ cluster + 2 S-Adenosyl-L-methionine + 2 Reduced [2Fe-2S] ferredoxin + 8 H+ <=> Dihydrolipoylprotein + [Fe-S] cluster scaffold protein + 2 Hydrogen sulfide + 4 Fe2+ + 2 L-Methionine + 2 5'-Deoxyadenosine + 2 Oxidized [2Fe-2S] ferredoxin (R12424, EC 2.8.1.8). Catalysed by lipoyl synthase: lipA.

## Reaction sequence 49 (genes listed for only part of it)
1. D-Glucose 1-phosphate <=> CDP-glucose. CTP + D-Glucose 1-phosphate <=> Diphosphate + CDP-glucose (R00956, EC 2.7.7.33). Catalysed by glucose-1-phosphate cytidylyltransferase: rfbF (ABN702_12630).
2. CDP-glucose <=> CDP-4-dehydro-6-deoxy-D-glucose. CDP-glucose <=> CDP-4-dehydro-6-deoxy-D-glucose + H2O (R02426, EC 4.2.1.45). Catalysed by CDP-glucose 4,6-dehydratase: rfbG (ABN702_12615), rfbG (ABN702_12625).
3. CDP-4-dehydro-6-deoxy-D-glucose <=> CDP-4-dehydro-3,6-dideoxy-D-glucose. Reaction R03391 or R03392.
4. CDP-4-dehydro-3,6-dideoxy-D-glucose <=> CDP-abequose. Reaction R08711.

## Further reactions
  Acetyl-CoA <=> Malonyl-CoA. ATP + Acetyl-CoA + HCO3- <=> ADP + Orthophosphate + Malonyl-CoA (R00742, EC 6.4.1.2). Catalysed by acetyl-CoA carboxylase carboxyl transferase subunit beta: accD (ABN702_03025).
  (S)-Methylmalonyl-CoA <=> (R)-Methylmalonyl-CoA. (R)-Methylmalonyl-CoA <=> (S)-Methylmalonyl-CoA (R02765, EC 5.1.99.1). Catalysed by methylmalonyl-CoA/ethylmalonyl-CoA epimerase: mce (ABN702_05610).
  Malonyl-CoA + Acyl-carrier protein <=> Malonyl-[acyl-carrier protein]. Malonyl-CoA + Acyl-carrier protein <=> CoA + Malonyl-[acyl-carrier protein] (R01626, EC 2.3.1.39). Catalysed by [acyl-carrier-protein] S-malonyltransferase: fabD (ABN702_10330).
  gamma-Oxalocrotonate <=> 2-Hydroxy-2,4-pentadienoate. gamma-Oxalocrotonate <=> 2-Hydroxy-2,4-pentadienoate + CO2 (R02602, EC 4.1.1.77). Catalysed by 2-oxo-3-hexenedioate decarboxylase: ABN702_16125.
  2-Oxo-5-methyl-cis-muconate <=> 2-Hydroxy-cis-hex-2,4-dienoate. 2-Oxo-5-methyl-cis-muconate <=> 2-Hydroxy-cis-hex-2,4-dienoate + CO2 (R05374, EC 4.1.1.77). Catalysed by 2-oxo-3-hexenedioate decarboxylase: ABN702_16125.
  (2S)-Ethylmalonyl-CoA <=> (2R)-Ethylmalonyl-CoA (R09979, EC 5.1.99.1). Catalysed by methylmalonyl-CoA/ethylmalonyl-CoA epimerase: mce.
  2-Oxoglutarate <=> L-Glutamate. L-Glutamate + NADP+ + H2O <=> 2-Oxoglutarate + Ammonia + NADPH + H+ (R00248, EC 1.4.1.3). Catalysed by glutamate dehydrogenase (NAD(P)+): ABN702_22535.
  7,8-Dihydroneopterin <=> 6-(Hydroxymethyl)-7,8-dihydropterin. 7,8-Dihydroneopterin <=> Glycolaldehyde + 6-(Hydroxymethyl)-7,8-dihydropterin (R03504, EC 4.1.2.25). Catalysed by 7,8-dihydroneopterin aldolase/epimerase/oxygenase: folB (ABN702_19850).
  6-(Hydroxymethyl)-7,8-dihydropterin <=> 6-Hydroxymethyl-7,8-dihydropterin diphosphate. ATP + 6-(Hydroxymethyl)-7,8-dihydropterin <=> AMP + 6-Hydroxymethyl-7,8-dihydropterin diphosphate (R03503, EC 2.7.6.3). Catalysed by 2-amino-4-hydroxy-6-hydroxymethyldihydropteridine diphosphokinase: folK (ABN702_19845).
  6-(Hydroxymethyl)-7,8-dihydropterin <=> Dihydropteroate. 6-(Hydroxymethyl)-7,8-dihydropterin + 4-Aminobenzoate <=> Dihydropteroate + H2O (R03066, EC 2.5.1.15). Catalysed by dihydropteroate synthase: folP (ABN702_19855).
  6-Hydroxymethyl-7,8-dihydropterin diphosphate <=> Dihydropteroate. 6-Hydroxymethyl-7,8-dihydropterin diphosphate + 4-Aminobenzoate <=> Diphosphate + Dihydropteroate (R03067, EC 2.5.1.15). Catalysed by dihydropteroate synthase: folP.
  Uroporphyrinogen III <=> Precorrin 2. 2 S-Adenosyl-L-methionine + Uroporphyrinogen III <=> 2 S-Adenosyl-L-homocysteine + Precorrin 2 (R03194, EC 2.1.1.107). Catalysed by uroporphyrin-III C-methyltransferase: cobA (ABN702_18240).
  15-cis-Phytoene <=> all-trans-Phytofluene. 15-cis-Phytoene + Acceptor <=> all-trans-Phytofluene + Reduced acceptor (R09692, EC 1.3.99.28, 1.3.99.29, 1.3.99.31). Catalysed by phytoene desaturase: crtI (ABN702_13475), crtI (ABN702_13490), crtI (ABN702_13495).
  all-trans-Phytofluene <=> all-trans-zeta-Carotene. all-trans-Phytofluene + Acceptor <=> all-trans-zeta-Carotene + Reduced acceptor (R04787, EC 1.3.99.28, 1.3.99.29, 1.3.99.31). Catalysed by phytoene desaturase: crtI.
  all-trans-zeta-Carotene <=> all-trans-Neurosporene. all-trans-zeta-Carotene + Reduced acceptor + Oxygen <=> all-trans-Neurosporene + 2 H2O + Acceptor (R04798, EC 1.3.99.26, 1.3.99.28, 1.3.99.31). Catalysed by phytoene desaturase: crtI.
  all-trans-Neurosporene <=> Lycopene. all-trans-Neurosporene + Reduced acceptor + Oxygen <=> Lycopene + Acceptor + 2 H2O (R04800, EC 1.3.99.26, 1.3.99.31). Catalysed by phytoene desaturase: crtI.
  L-2-Aminoadipate <=> 2-Oxoadipate. L-2-Aminoadipate + 2-Oxoglutarate <=> 2-Oxoadipate + L-Glutamate (R01939, EC 2.6.1.39). Catalysed by 2-aminoadipate transaminase: ABN702_16155.
  Glycolate + Oxygen <=> Glyoxylate + Hydrogen peroxide (R00475, EC 1.1.3.15). Catalysed by glycolate dehydrogenase FAD-linked subunit: glcD (ABN702_16585).
  Glyoxylate + L-Glutamate <=> 2-Oxoglutarate + Glycine. Glycine + 2-Oxoglutarate <=> Glyoxylate + L-Glutamate (R00372, EC 2.6.1.-). Catalysed by 2-aminoadipate transaminase: ABN702_16155.
  Glyoxylate <=> Glycine. L-Alanine + Glyoxylate <=> Pyruvate + Glycine (R00369, EC 2.6.1.-). Catalysed by 2-aminoadipate transaminase: ABN702_16155.
  Glycine <=> Ammonia. Glycine + Tetrahydrofolate + NAD+ <=> 5,10-Methylenetetrahydrofolate + Ammonia + CO2 + NADH + H+ (R01221, EC 1.4.1.27). Catalysed by glycine cleavage system P protein (glycine dehydrogenase) subunit 1: gcvPA (ABN702_04960); glycine cleavage system T protein (aminomethyltransferase): gcvT (ABN702_04955); glycine cleavage system H protein: gcvH (ABN702_01195).
  Guanosine <=> alpha-D-Ribose 1-phosphate. Guanosine + Orthophosphate <=> Guanine + alpha-D-Ribose 1-phosphate (R02147, EC 2.4.2.1). Catalysed by purine-nucleoside phosphorylase: deoD (ABN702_07935).
  2,5-Diamino-6-(5-phospho-D-ribosylamino)pyrimidin-4(3H)-one <=> 5-Amino-6-(5'-phosphoribosylamino)uracil. 2,5-Diamino-6-(5-phospho-D-ribosylamino)pyrimidin-4(3H)-one + H2O <=> 5-Amino-6-(5'-phosphoribosylamino)uracil + Ammonia (R03459, EC 3.5.4.26). Catalysed by diaminohydroxyphosphoribosylaminopyrimidine deaminase / 5-amino-6-(5-phosphoribosylamino)uracil reductase: ribD (ABN702_06670).
  5-Amino-6-(5'-phosphoribosylamino)uracil <=> 5-Amino-6-(5'-phospho-D-ribitylamino)uracil. 5-Amino-6-(5'-phospho-D-ribitylamino)uracil + NADP+ <=> 5-Amino-6-(5'-phosphoribosylamino)uracil + NADPH + H+ (R03458, EC 1.1.1.193). Catalysed by diaminohydroxyphosphoribosylaminopyrimidine deaminase / 5-amino-6-(5-phosphoribosylamino)uracil reductase: ribD.
  6,7-Dimethyl-8-(D-ribityl)lumazine <=> Riboflavin. 2 6,7-Dimethyl-8-(D-ribityl)lumazine <=> Riboflavin + 5-Amino-6-(1-D-ribitylamino)uracil (R00066, EC 2.5.1.9). Catalysed by riboflavin synthase: ribE (ABN702_06675).
  N-Succinyl-LL-2,6-diaminoheptanedioate <=> LL-2,6-Diaminoheptanedioate. N-Succinyl-LL-2,6-diaminoheptanedioate + H2O <=> Succinate + LL-2,6-Diaminoheptanedioate (R02734, EC 3.5.1.18). Catalysed by succinyl-diaminopimelate desuccinylase: pepV (ABN702_02570).
  Phenylacetyl-CoA <=> 2-(1,2-Epoxy-1,2-dihydrophenyl)acetyl-CoA. Phenylacetyl-CoA + Oxygen + NADPH + H+ <=> 2-(1,2-Epoxy-1,2-dihydrophenyl)acetyl-CoA + H2O + NADP+ (R09838, EC 1.14.13.149). Catalysed by ring-1,2-phenylacetyl-CoA epoxidase subunit PaaA: paaA (ABN702_07980); ring-1,2-phenylacetyl-CoA epoxidase subunit PaaB: paaB (ABN702_07985); ring-1,2-phenylacetyl-CoA epoxidase subunit PaaC: paaC (ABN702_07990); ring-1,2-phenylacetyl-CoA epoxidase subunit PaaD: paaD (ABN702_07995).
  L-Tryptophan <=> L-Formylkynurenine. L-Tryptophan + Oxygen <=> L-Formylkynurenine (R00678, EC 1.13.11.11). Catalysed by tryptophan 2,3-dioxygenase: ABN702_21030.
  3-Hydroxy-L-kynurenine <=> 3-Hydroxyanthranilate. 3-Hydroxy-L-kynurenine + H2O <=> 3-Hydroxyanthranilate + L-Alanine (R02668, EC 3.7.1.3). Catalysed by kynureninase: kynU (ABN702_12475).
  L-Leucine <=> 4-Methyl-2-oxopentanoate. L-Leucine + 2-Oxoglutarate <=> 4-Methyl-2-oxopentanoate + L-Glutamate (R01090, EC 2.6.1.42). Catalysed by branched-chain amino acid aminotransferase: ilvE.
  D-Fructose 6-phosphate <=> D-Mannose 6-phosphate. D-Mannose 6-phosphate <=> D-Fructose 6-phosphate (R00772, EC 5.3.1.8). Catalysed by mannose-6-phosphate isomerase: manA (ABN702_21980), manA (ABN702_22335).
  N-Acetyl-L-glutamate <=> N-Acetyl-L-glutamate 5-phosphate. ATP + N-Acetyl-L-glutamate <=> ADP + N-Acetyl-L-glutamate 5-phosphate (R02649, EC 2.7.2.8). Catalysed by acetylglutamate kinase: argB (ABN702_08515).
  N-Acetyl-L-glutamate 5-phosphate <=> N-Acetyl-L-glutamate 5-semialdehyde. N-Acetyl-L-glutamate 5-semialdehyde + Orthophosphate + NADP+ <=> N-Acetyl-L-glutamate 5-phosphate + NADPH + H+ (R03443, EC 1.2.1.38). Catalysed by N-acetyl-gamma-glutamyl-phosphate reductase: argC (ABN702_08505).
  Anthraniloyl-CoA <=> 2-Methylquinolin-4-ol. Anthraniloyl-CoA + 2 Malonyl-CoA <=> 2-Methylquinolin-4-ol + 3 CO2 + 3 CoA (R12049, EC 2.3.1.-). Catalysed by acyl carrier protein: acpP (ABN702_10320).
  Indoleglycerol phosphate <=> Indole. Indoleglycerol phosphate <=> Indole + D-Glyceraldehyde 3-phosphate (R02340, EC 4.2.1.20). Catalysed by tryptophan synthase alpha chain: trpA (ABN702_07040).
  Pantetheine 4'-phosphate <=> Dephospho-CoA. ATP + Pantetheine 4'-phosphate <=> Diphosphate + Dephospho-CoA (R03035, EC 2.7.7.3). Catalysed by pantetheine-phosphate adenylyltransferase: coaD (ABN702_10750).
  Acetyl phosphate <=> Acetyl-CoA. Acetyl-CoA + Orthophosphate <=> CoA + Acetyl phosphate (R00230, EC 2.3.1.8). Catalysed by phosphate acetyltransferase: pta (ABN702_21250).
  2-Oxo-3-hydroxy-4-phosphobutanoate <=> O-Phospho-4-hydroxy-L-threonine. O-Phospho-4-hydroxy-L-threonine + 2-Oxoglutarate <=> 2-Oxo-3-hydroxy-4-phosphobutanoate + L-Glutamate (R05085, EC 2.6.1.52). Catalysed by phosphoserine aminotransferase: serC.
  Adenosine <=> Inosine. Adenosine + H2O <=> Inosine + Ammonia (R01560, EC 3.5.4.4). Catalysed by adenosine deaminase: add (ABN702_05945).
  Inosine <=> Hypoxanthine. Inosine + Orthophosphate <=> Hypoxanthine + alpha-D-Ribose 1-phosphate (R01863, EC 2.4.2.1). Catalysed by purine-nucleoside phosphorylase: deoD.
  Thiamin monophosphate <=> Thiamine. Thiamin monophosphate + H2O <=> Thiamine + Orthophosphate (R02135, EC 3.1.3.100). Catalysed by ribosome biogenesis GTPase / thiamine phosphate phosphatase: rsgA (ABN702_10395), rsgA (ABN702_11745).
  Thiamine <=> Thiamin diphosphate. ATP + Thiamine <=> AMP + Thiamin diphosphate (R00619, EC 2.7.6.2). Catalysed by thiamine pyrophosphokinase: ABN702_10380.
  2-trans,6-trans-Farnesal <=> Farnesoic acid. 2-trans,6-trans-Farnesal + NAD+ + H2O <=> Farnesoic acid + NADH + H+ (R08146, EC 1.2.1.3). Catalysed by aldehyde dehydrogenase (NAD+): ABN702_08015.
  Orotate + 5-Phospho-alpha-D-ribose 1-diphosphate <=> Orotidine 5'-phosphate. Orotidine 5'-phosphate + Diphosphate <=> Orotate + 5-Phospho-alpha-D-ribose 1-diphosphate (R01870, EC 2.4.2.10). Catalysed by orotate phosphoribosyltransferase: pyrE (ABN702_10475).
  Orotidine 5'-phosphate <=> UMP. Orotidine 5'-phosphate <=> UMP + CO2 (R00965, EC 4.1.1.23). Catalysed by orotidine-5'-phosphate decarboxylase: pyrF (ABN702_10480).
  Dethiobiotin <=> Biotin. Dethiobiotin + Sulfur donor + 2 S-Adenosyl-L-methionine + 2 e- + 2 H+ <=> Biotin + 2 L-Methionine + 2 5'-Deoxyadenosine (R01078, EC 2.8.1.6). Catalysed by biotin synthase: bioB (ABN702_18900).
  L-Threonine <=> 2-Oxobutanoate. L-Threonine <=> 2-Oxobutanoate + Ammonia (R00996, EC 4.3.1.19). Catalysed by threonine dehydratase: ilvA (ABN702_11555).
  7,8-Dihydroneopterin 3'-triphosphate <=> 6-Pyruvoyltetrahydropterin. 7,8-Dihydroneopterin 3'-triphosphate <=> 6-Pyruvoyltetrahydropterin + Triphosphate (R04286, EC 4.2.3.12). Catalysed by 6-pyruvoyltetrahydropterin/6-carboxytetrahydropterin synthase: queD.
  dTMP <=> dTDP. ATP + dTMP <=> ADP + dTDP (R02094, EC 2.7.4.9). Catalysed by dTMP kinase: tmk (ABN702_20115).
  dTDP <=> dTTP. ATP + dTDP <=> ADP + dTTP (R02093, EC 2.7.4.6). Catalysed by nucleoside-diphosphate kinase: ndk.
  Chorismate <=> Anthranilate. Chorismate + Ammonia <=> Anthranilate + Pyruvate + H2O (R00985, EC 4.1.3.27). Catalysed by anthranilate synthase component I: trpE (ABN702_07015).
  Chorismate <=> Anthranilate. Chorismate + L-Glutamine <=> Anthranilate + Pyruvate + L-Glutamate (R00986, EC 4.1.3.27). Catalysed by anthranilate synthase component I: trpE.
  Indoleglycerol phosphate <=> L-Tryptophan. L-Serine + Indoleglycerol phosphate <=> L-Tryptophan + D-Glyceraldehyde 3-phosphate + H2O (R02722, EC 4.2.1.20). Catalysed by tryptophan synthase alpha chain: trpA.
  (2R)-3-Sulfolactate <=> 3-Sulfopyruvate. (2R)-3-Sulfolactate + NAD+ <=> 3-Sulfopyruvate + NADH + H+ (R07136, EC 1.1.1.37). Catalysed by malate dehydrogenase: mdh.
  L-Arginine <=> L-Ornithine + Urea. L-Arginine + H2O <=> L-Ornithine + Urea (R00551, EC 3.5.3.1). Catalysed by arginase: rocF (ABN702_19295).
  D-Glucuronate <=> D-Fructuronate (R01482, EC 5.3.1.12). Catalysed by glucuronate isomerase: uxaC (ABN702_11705).
  D-glycero-beta-D-manno-Heptose 1,7-bisphosphate <=> D-glycero-beta-D-manno-Heptose 1-phosphate. D-glycero-beta-D-manno-Heptose 1,7-bisphosphate + H2O <=> D-glycero-beta-D-manno-Heptose 1-phosphate + Orthophosphate (R05647, EC 3.1.3.82). Catalysed by D-glycero-D-manno-heptose 1,7-bisphosphate phosphatase: ABN702_12405.
  L-Tyrosine <=> 3-(4-Hydroxyphenyl)pyruvate. L-Tyrosine + 2-Oxoglutarate <=> 3-(4-Hydroxyphenyl)pyruvate + L-Glutamate (R00734, EC 2.6.1.9). Catalysed by histidinol-phosphate aminotransferase: hisC.
  3-(4-Hydroxyphenyl)pyruvate <=> Homogentisate. 3-(4-Hydroxyphenyl)pyruvate + Oxygen <=> Homogentisate + CO2 (R02521, EC 1.13.11.27). Catalysed by 4-hydroxyphenylpyruvate dioxygenase: hppD (ABN702_08250).
  O-Phospho-L-homoserine <=> L-Threonine. O-Phospho-L-homoserine + H2O <=> L-Threonine + Orthophosphate (R01466, EC 4.2.3.1). Catalysed by threonine synthase: thrC (ABN702_01420).
  Dephospho-CoA <=> CoA. ATP + Dephospho-CoA <=> ADP + CoA (R00130, EC 2.7.1.24). Catalysed by dephospho-CoA kinase: coaE (ABN702_03120).
  D-Galacturonate <=> D-Tagaturonate (R01983, EC 5.3.1.12). Catalysed by glucuronate isomerase: uxaC.
  Acetoacetate <=> (R)-3-Hydroxybutanoate. (R)-3-Hydroxybutanoate + NAD+ <=> Acetoacetate + NADH + H+ (R01361, EC 1.1.1.30). Catalysed by 3-hydroxybutyrate dehydrogenase: ABN702_02485.
  L-Serine <=> Pyruvate. L-Serine <=> Pyruvate + Ammonia (R00220, EC 4.3.1.19). Catalysed by threonine dehydratase: ilvA.
  3-Aminopropanal <=> beta-Alanine. 3-Aminopropanal + NAD+ + H2O <=> beta-Alanine + NADH + H+ (R00904, EC 1.2.1.3). Catalysed by aldehyde dehydrogenase (NAD+): ABN702_08015.
  GDP-mannose <=> GDP-4-dehydro-6-deoxy-D-mannose. GDP-mannose <=> GDP-4-dehydro-6-deoxy-D-mannose + H2O (R00888, EC 4.2.1.47). Catalysed by GDPmannose 4,6-dehydratase: gmd (ABN702_12635).
  Agmatine <=> Putrescine. Agmatine + H2O <=> Putrescine + Urea (R01157, EC 3.5.3.11). Catalysed by agmatinase: speB (ABN702_21320).
  N4-Acetylaminobutanal <=> 4-Acetamidobutanoate. N4-Acetylaminobutanal + NAD+ + H2O <=> 4-Acetamidobutanoate + NADH + H+ (R05050, EC 1.2.1.3). Catalysed by aldehyde dehydrogenase (NAD+): ABN702_08015.
  Glycine + Lipoylprotein <=> [Protein]-S8-aminomethyldihydrolipoyllysine + CO2 (R03425, EC 1.4.4.2). Catalysed by glycine cleavage system P protein (glycine dehydrogenase) subunit 1: gcvPA.
  [Protein]-S8-aminomethyldihydrolipoyllysine + Tetrahydrofolate <=> Dihydrolipoylprotein + 5,10-Methylenetetrahydrofolate + Ammonia (R04125, EC 2.1.2.10). Catalysed by glycine cleavage system T protein (aminomethyltransferase): gcvT.
  2,5-Dioxopentanoate <=> 2-Oxoglutarate. 2,5-Dioxopentanoate + NADP+ + H2O <=> 2-Oxoglutarate + NADPH + H+ (R00264, EC 1.2.1.3). Catalysed by aldehyde dehydrogenase (NAD+): ABN702_08015.
  (S)-1-Pyrroline-5-carboxylate <=> L-Proline. L-Proline + NAD+ <=> (S)-1-Pyrroline-5-carboxylate + NADH + H+ (R01248, EC 1.5.1.2). Catalysed by pyrroline-5-carboxylate reductase: proC.
  D-glycero-alpha-D-manno-Heptose 1,7-bisphosphate <=> D-glycero-alpha-D-manno-Heptose 1-phosphate. D-glycero-alpha-D-manno-Heptose 1,7-bisphosphate + H2O <=> D-glycero-alpha-D-manno-Heptose 1-phosphate + Orthophosphate (R09771, EC 3.1.3.83). Catalysed by D-glycero-D-manno-heptose 1,7-bisphosphate phosphatase: ABN702_12405.
  CDP-diacylglycerol <=> Phosphatidylserine. CDP-diacylglycerol + L-Serine <=> CMP + Phosphatidylserine (R01800, EC 2.7.8.8). Catalysed by CDP-diacylglycerol---serine O-phosphatidyltransferase: pssA (ABN702_17020).
  L-Arogenate <=> L-Phenylalanine. L-Arogenate <=> L-Phenylalanine + H2O + CO2 (R00691, EC 4.2.1.51). Catalysed by prephenate dehydratase: pheA.
  L-Glutamate 5-semialdehyde <=> L-Glutamate. L-Glutamate 5-semialdehyde + NADP+ + H2O <=> L-Glutamate + NADPH + H+ (R13148, EC 1.2.1.88). Catalysed by 1-pyrroline-5-carboxylate dehydrogenase: pruA (ABN702_18325).
  Starch <=> D-Glucose 1-phosphate. Starch + Orthophosphate <=> Amylose + D-Glucose 1-phosphate (R02111, EC 2.4.1.1). Catalysed by pullulanase: pulA (ABN702_02605).
  Hexadecanoic acid <=> Palmitoyl-CoA. ATP + Hexadecanoic acid + CoA <=> AMP + Palmitoyl-CoA + Diphosphate (R01280, EC 6.2.1.3). Catalysed by long-chain-fatty-acid---CoA ligase: ABN702_03265.
  Ubiquinone + NADH + H+ => Ubiquinol + NAD+. Ubiquinone + NADH + H+ + 4 H+ <=> Ubiquinol + NAD+ + 4 H+ (R11945, EC 7.1.1.2). Catalysed by NADH-quinone oxidoreductase subunit A: ABN702_21605; NADH-quinone oxidoreductase subunit H: nuoH (ABN702_21625); NADH-quinone oxidoreductase subunit I: nuoI (ABN702_21630); NADH-quinone oxidoreductase subunit K: nuoK (ABN702_21640); NADH-quinone oxidoreductase subunit L: nuoL (ABN702_21645); NADH-quinone oxidoreductase subunit N: nuoN (ABN702_21655).
  D-Ribose 5-phosphate + D-Glyceraldehyde 3-phosphate + L-Glutamine <=> Pyridoxal phosphate. D-Ribose 5-phosphate + D-Glyceraldehyde 3-phosphate + L-Glutamine <=> Pyridoxal phosphate + L-Glutamate + 3 H2O + Orthophosphate (R10089, EC 4.3.3.6). Catalysed by pyridoxal 5'-phosphate synthase pdxS subunit: pdxS (ABN702_20225); pyridoxal 5'-phosphate synthase pdxT subunit: pdxT (ABN702_20220).
  2-Oxoadipate <=> Glutaryl-CoA. 2-Oxoadipate + CoA + NAD+ <=> Glutaryl-CoA + CO2 + NADH + H+ (R01933, EC 1.2.1.-). Catalysed by 2-oxoglutarate dehydrogenase E2 component (dihydrolipoamide succinyltransferase): odhB.
  N8,N'8-Citryl-bis(spermidine) <=> N1-(3,4-Dihydroxybenzoyl)-N8,N'8-citryl-bis(spermidine). N8,N'8-Citryl-bis(spermidine) + 3,4-Dihydroxybenzoyl-[aryl-carrier protein] <=> N1-(3,4-Dihydroxybenzoyl)-N8,N'8-citryl-bis(spermidine) + Aryl-carrier protein (R12600). Catalysed by petrobactin synthase: ABN702_22320.
  N-Citryl-spermidine + 3,4-Dihydroxybenzoyl-[aryl-carrier protein] <=> N1-(3,4-Dihydroxybenzoyl)-N8-citryl spermidine. N-Citryl-spermidine + 3,4-Dihydroxybenzoyl-[aryl-carrier protein] <=> N1-(3,4-Dihydroxybenzoyl)-N8-citryl spermidine + Aryl-carrier protein (R12597). Catalysed by petrobactin synthase: ABN702_22320.
  N1-(3,4-Dihydroxybenzoyl)-N8,N'8-citryl-bis(spermidine) <=> Petrobactin. N1-(3,4-Dihydroxybenzoyl)-N8,N'8-citryl-bis(spermidine) + 3,4-Dihydroxybenzoyl-[aryl-carrier protein] <=> Petrobactin + Aryl-carrier protein (R12601). Catalysed by petrobactin synthase: ABN702_22320.
  4,4'-Diaponeurosporenic acid <=> Glucosyl-4,4'-diaponeurosporenoate (R07655, EC 2.4.1.-). Catalysed by 4,4'-diaponeurosporenoate glycosyltransferase: ABN702_09730.
  Malonyl-[acyl-carrier protein] + Hexadecanoyl-[acp] <=> 3-Oxostearoyl-[acp]. Hexadecanoyl-[acp] + Malonyl-[acyl-carrier protein] <=> 3-Oxostearoyl-[acp] + Acyl-carrier protein + CO2 (R07762, EC 2.3.1.179). Catalysed by 3-oxoacyl-[acyl-carrier-protein] synthase II: fabF.
  3-Oxostearoyl-[acp] <=> (3R)-3-Hydroxyoctadecanoyl-[acyl-carrier protein]. 3-Oxostearoyl-[acp] + NADPH + H+ <=> (3R)-3-Hydroxyoctadecanoyl-[acyl-carrier protein] + NADP+ (R07763, EC 1.1.1.100). Catalysed by 3-oxoacyl-[acyl-carrier protein] reductase: ABN702_09850.
  (3R)-3-Hydroxyoctadecanoyl-[acyl-carrier protein] <=> (2E)-Octadecenoyl-[acp]. (3R)-3-Hydroxyoctadecanoyl-[acyl-carrier protein] <=> (2E)-Octadecenoyl-[acp] + H2O (R07764, EC 2.3.1.-, 4.2.1.-). Catalysed by 3-hydroxyacyl-[acyl-carrier-protein] dehydratase: fabZ.
  (2E)-Octadecenoyl-[acp] <=> Octadecanoyl-[acyl-carrier protein]. (2E)-Octadecenoyl-[acp] + NADH + H+ <=> Octadecanoyl-[acyl-carrier protein] + NAD+ (R07765, EC 1.3.1.9). Catalysed by enoyl-[acyl-carrier protein] reductase I: fabI.
  Octanoic acid <=> [Lipoyl-carrier protein E2]-N6-octanoyl-L-lysine. ATP + Octanoic acid + Lipoyl-carrier protein E2 <=> [Lipoyl-carrier protein E2]-N6-octanoyl-L-lysine + AMP + Diphosphate (R12429, EC 6.3.1.20). Catalysed by lipoate---protein ligase: ABN702_13765.
  Retinol <=> Retinal. Retinol + NAD+ <=> Retinal + NADH + H+ (R02124, EC 1.1.1.1). Catalysed by S-(hydroxymethyl)glutathione dehydrogenase / alcohol dehydrogenase: ABN702_17785.
  CoA <=> Acyl-carrier protein. CoA + Apo-[acyl-carrier protein] <=> Adenosine 3',5'-bisphosphate + Acyl-carrier protein (R01625, EC 2.7.8.7). Catalysed by holo-[acyl-carrier protein] synthase: acpS (ABN702_18820).
  Propanoyl-CoA <=> Propanoyl phosphate. Propanoyl-CoA + Orthophosphate <=> Propanoyl phosphate + CoA (R00921, EC 2.3.1.8). Catalysed by phosphate acetyltransferase: pta.
  L-Glutamate <=> L-Glutamine. L-Glutamine + H2O <=> L-Glutamate + Ammonia (R00256, EC 3.5.1.2, 6.3.5.5). Catalysed by carbamoyl-phosphate synthase large subunit: carB; carbamoyl-phosphate synthase small subunit: ABN702_10500; phosphoribosylformylglycinamidine synthase subunit PurQ / glutaminase: purQ.
  L-Glutamate <=> D-Glutamate (R00260, EC 5.1.1.3). Catalysed by glutamate racemase: racE (ABN702_03345).
  L-Glutamate <=> (S)-1-Pyrroline-5-carboxylate. (S)-1-Pyrroline-5-carboxylate + NAD+ + 2 H2O <=> L-Glutamate + NADH + H+ (R00707, EC 1.2.1.88). Catalysed by 1-pyrroline-5-carboxylate dehydrogenase: pruA.
  2-Oxoglutarate <=> L-Glutamate. L-Glutamate + NAD+ + H2O <=> 2-Oxoglutarate + Ammonia + NADH + H+ (R00243, EC 1.4.1.2, 1.4.1.3). Catalysed by glutamate dehydrogenase: ABN702_06855; glutamate dehydrogenase (NAD(P)+): ABN702_22535.
  L-erythro-4-Hydroxyglutamate <=> L-1-Pyrroline-3-hydroxy-5-carboxylate. L-1-Pyrroline-3-hydroxy-5-carboxylate + NAD+ + 2 H2O <=> L-erythro-4-Hydroxyglutamate + NADH + H+ (R04444, EC 1.2.1.88). Catalysed by 1-pyrroline-5-carboxylate dehydrogenase: pruA.
  L-erythro-4-Hydroxyglutamate <=> L-1-Pyrroline-3-hydroxy-5-carboxylate. L-1-Pyrroline-3-hydroxy-5-carboxylate + NADP+ + 2 H2O <=> L-erythro-4-Hydroxyglutamate + NADPH + H+ (R04445, EC 1.2.1.88). Catalysed by 1-pyrroline-5-carboxylate dehydrogenase: pruA.
  L-erythro-4-Hydroxyglutamate <=> L-4-Hydroxyglutamate semialdehyde. L-erythro-4-Hydroxyglutamate + NADH + H+ <=> L-4-Hydroxyglutamate semialdehyde + NAD+ + H2O (R05051, EC 1.2.1.88). Catalysed by 1-pyrroline-5-carboxylate dehydrogenase: pruA.
  (4R)-4-Hydroxy-2-oxoglutarate <=> L-erythro-4-Hydroxyglutamate. D-Aspartate + (4R)-4-Hydroxy-2-oxoglutarate <=> Oxaloacetate + L-erythro-4-Hydroxyglutamate (R05053, EC 2.6.1.21). Catalysed by D-alanine transaminase: dat (ABN702_08715).
  Glyoxylate <=> Glycolate. Glycolate + Acceptor <=> Glyoxylate + Reduced acceptor (R00476, EC 1.1.99.14). Catalysed by glycolate dehydrogenase FAD-linked subunit: glcD.
  Glycine <=> L-Threonine. L-Threonine <=> Glycine + Acetaldehyde (R00751, EC 4.1.2.48). Catalysed by threonine aldolase: ltaE (ABN702_08480).
  L-Threonine <=> L-2-Amino-3-oxobutanoic acid. L-Threonine + NAD+ <=> L-2-Amino-3-oxobutanoic acid + NADH + H+ (R01465, EC 1.1.1.103). Catalysed by threonine 3-dehydrogenase: tdh (ABN702_09785).
  Acetaldehyde <=> Acetate. Acetaldehyde + NAD+ + H2O <=> Acetate + NADH + H+ (R00710, EC 1.2.1.3). Catalysed by aldehyde dehydrogenase (NAD+): ABN702_08015.
  Acetaldehyde <=> Acetate. Acetaldehyde + NADP+ + H2O <=> Acetate + NADPH + H+ (R00711, EC 1.2.1.-). Catalysed by aldehyde dehydrogenase: adh (ABN702_08415).
  Pyruvate <=> Acetyl-CoA. Pyruvate + CoA + NAD+ <=> Acetyl-CoA + CO2 + NADH + H+ (R00209, EC 1.2.1.104). Catalysed by pyruvate dehydrogenase E1 component subunit alpha: pdhA (ABN702_08230), pdhA (ABN702_11015).
  Pyruvate <=> (S)-Lactate. (S)-Lactate + NAD+ <=> Pyruvate + NADH + H+ (R00703, EC 1.1.1.27). Catalysed by L-lactate dehydrogenase: ABN702_04670.
  Pyruvate <=> L-Cysteine. L-Cysteine + H2O <=> Hydrogen sulfide + Pyruvate + Ammonia (R00782, EC 4.4.1.13). Catalysed by cysteine-S-conjugate beta-lyase: metC.
  L-Cystine <=> Thiocysteine. L-Cystine + H2O <=> Pyruvate + Ammonia + Thiocysteine (R02408, EC 4.4.1.13). Catalysed by cysteine-S-conjugate beta-lyase: metC.
  Pyruvate <=> D-Alanine. D-Alanine + 2-Oxoglutarate <=> Pyruvate + D-Glutamate (R01148, EC 2.6.1.21). Catalysed by D-alanine transaminase: dat.
  Pyruvate <=> D-Alanine. D-Amino acid + Pyruvate <=> 2-Oxo acid + D-Alanine (R01344, EC 2.6.1.21). Catalysed by D-alanine transaminase: dat.
  Phosphoenolpyruvate <=> Pyruvate. Nucleoside triphosphate + Pyruvate <=> NDP + Phosphoenolpyruvate (R02320, EC 2.7.1.40). Catalysed by pyruvate kinase: pyk.
  Oxaloacetate <=> L-Aspartate. L-Aspartate + H2O + Oxygen <=> Oxaloacetate + Ammonia + Hydrogen peroxide (R00357, EC 1.4.3.16). Catalysed by L-aspartate oxidase: nadB.
  L-Threonine O-3-phosphate <=> D-1-Aminopropan-2-ol O-phosphate. L-Threonine O-3-phosphate <=> D-1-Aminopropan-2-ol O-phosphate + CO2 (R06530, EC 4.1.1.81). Catalysed by threonine-phosphate decarboxylase: cobD (ABN702_17185).

Name of this pathway: Metabolic pathways - Bacillus haimaensis
KEGG pathway bham01100
